Cardiolipin Biosynthesis CL(22:5(7Z,10Z,13Z,16Z,19Z)/14:0/18:0/20:5(5Z,8Z,11Z,14Z,17Z)) (SMP0229792)

Organism: Homo sapiens
Category: Metabolite Pathway / Metabolic

Description
Cardiolipin (CL) is an important component of the inner mitochondrial membrane where it constitutes about 20% of the total lipid composition. It is essential for the optimal function of numerous enzymes that are involved in mitochondrial energy metabolism (Wikipedia). Cardiolipin biosynthesis occurs mainly in the mitochondria, but there also exists an alternative synthesis route for CDP-diacylglycerol that takes place in the endoplasmic reticulum. This second route may supplement this pathway. All membrane-localized enzymes are coloured dark green in the image. First, dihydroxyacetone phosphate (or glycerone phosphate) from glycolysis is used by the cytosolic enzyme glycerol-3-phosphate dehydrogenase [NAD(+)] to synthesize sn-glycerol 3-phosphate. Second, the mitochondrial outer membrane enzyme glycerol-3-phosphate acyltransferase esterifies an acyl-group to the sn-1 position of sn-glycerol 3-phosphate to form 1-acyl-sn-glycerol 3-phosphate (lysophosphatidic acid or LPA). Third, the enzyme 1-acyl-sn-glycerol-3-phosphate acyltransferase converts LPA into phosphatidic acid (PA or 1,2-diacyl-sn-glycerol 3-phosphate) by esterifying an acyl-group to the sn-2 position of the glycerol backbone. PA is then transferred to the inner mitochondrial membrane to continue cardiolipin synthesis. Fourth, magnesium-dependent phosphatidate cytidylyltransferase catalyzes the conversion of PA into CDP-diacylglycerol. Fifth, CDP-diacylglycerol--glycerol-3-phosphate 3-phosphatidyltransferase synthesizes phosphatidylglycerophosphate (PGP). Sixth, phosphatidylglycerophosphatase and protein-tyrosine phosphatase dephosphorylates PGP to form phosphatidylglycerol (PG). Last, cardiolipin synthase catalyzes the synthesis of cardiolipin by transferring a phosphatidyl group from a second CDP-diacylglycerol to PG. It requires a divalent metal cation cofactor.

Reactions among these elements
1. Dihydroxyacetone phosphate + NADH => Glycerol 3-phosphate + NAD; catalyst: Glycerol-3-phosphate dehydrogenase [NAD(+)], cytoplasmic (GPD1)
2. Clupanodonoyl-CoA + Glycerol 3-phosphate => Coenzyme A + LysoPA(22:5(7Z,10Z,13Z,16Z,19Z)/0:0); catalyst: Glycerol-3-phosphate acyltransferase (GPAM)

Proteins
Glycerol-3-phosphate dehydrogenase [NAD(+)], cytoplasmic (GPD1, P21695); 1-Acyl-sn-glycerol-3-phosphate acyltransferase epsilon (AGPAT5, Q9NUQ2); Phosphatidate cytidylyltransferase 2 (CDS2, O95674); CDP-diacylglycerol--glycerol-3-phosphate 3-phosphatidyltransferase, mitochondrial (PGS1, Q32NB8); Phosphatidylglycerophosphatase and protein-tyrosine phosphatase 1 (PTPMT1, Q8WUK0); Cardiolipin synthase (CRLS1, Q9UJA2); Glycerol-3-phosphate acyltransferase

Genes in the diagram
GPAM

Metabolites
CDP-DG(18:0/20:5(5Z,8Z,11Z,14Z,17Z)); Clupanodonoyl-CoA; Coenzyme A; Cytidine monophosphate; Cytidine triphosphate; Dihydroxyacetone phosphate; Glycerol 3-phosphate; Hydrogen Ion; LysoPA(22:5(7Z,10Z,13Z,16Z,19Z)/0:0); NAD; NADH; PA(22:5(7Z,10Z,13Z,16Z,19Z)/14:0); PG(16:0/16:0); Phosphate; Pyrophosphate; Tetradecanoyl-CoA ; Water

References
PMID 16678169, PMID 21173190, PMID 22409430, PMID 18238778, PMID 16460752, PMID 24549054, PMID 7772607, PMID 14702039, PMID 17974005